ccme_p (ZOROLOLO/Chroococcidiopsis_GEM): m-cresol degradation
Organism: an organism or community that the file does not name
10 reactions and 6 genes.

1. 4-Hydroxybenzaldehyde:NADP+ oxidoreductase (rxn00958_c0), EC 1.2.1.96
   H2O + NADP + p-Hydroxybenzaldehyde <-> 2 H+ + NADPH + 4-Hydroxybenzoate  (cytosol)
   Genes: NZ_CP083761_1_1101 or NZ_CP083761_1_3811 or NZ_CP083761_1_3982

2. benzaldehyde:NADP+ oxidoreductase (rxn01033_c0), EC 1.2.1.7
   H2O + NADP + Benzaldehyde <-> 2 H+ + NADPH + Benzoate  (cytosol)
   Genes: NZ_CP083761_1_1101

3. Phenylethylalcohol:NAD+ oxidoreductase (rxn01902_c0), EC 1.1.1.1
   NAD + 2-phenylethanol <-> H+ + NADH + alpha-Tolualdehyde  (cytosol)
   Genes: NZ_CP083761_1_2855 or NZ_CP083761_1_3654 or NZ_CP083761_1_3656

4. 4-Hydroxyphenylethanol:NAD+ oxidoreductase (rxn02996_c0), EC 1.1.1.1
   NAD + Tyrosol <-> H+ + NADH + 4-Hydroxyphenylacetaldehyde  (cytosol)
   Genes: NZ_CP083761_1_2855 or NZ_CP083761_1_3654 or NZ_CP083761_1_3656

5. p-Methylbenzaldehyde:NADP+ oxidoreductase (rxn03601_c0), EC 1.2.1.28
   H2O + NADP + p-Tolualdehyde <-> 2 H+ + NADPH + Toluate  (cytosol)
   Genes: NZ_CP083761_1_1101

6. Benzaldehyde dehydrogenase (rxn12782_c0), EC 1.2.1.7
   H2O + NAD + p-Tolualdehyde <-> 2 H+ + NADH + Toluate  (cytosol)
   Genes: NZ_CP083761_1_1101

7. rxn03934 (rxn03934_c0), EC 1.2.1.28
   H2O + NADP + o-Tolualdehyde <-> 2 H+ + NADPH + o-Toluate  (cytosol)
   Genes: NZ_CP083761_1_1101

8. rxn03935 (rxn03935_c0), EC 1.2.1.28
   H2O + NADP + m-Tolualdehyde <-> 2 H+ + NADPH + m-toluate  (cytosol)
   Genes: NZ_CP083761_1_1101

9. Benzaldehyde dehydrogenase (rxn12781_c0), EC 1.2.1.7
   H2O + NAD + m-Tolualdehyde <-> 2 H+ + NADH + m-toluate  (cytosol)
   Genes: NZ_CP083761_1_1101

10. 3-hydroxybenzaldehyde:NADP+ oxidoreductase (rxn07481_c0), EC 1.2.1.7
   H2O + NADP + 3-Hydroxybenzaldehyde <-> 2 H+ + NADPH + 3-Hydroxybenzoate  (cytosol)
   Genes: NZ_CP083761_1_1101

Genes: NZ_CP083761_1_1101, NZ_CP083761_1_3811, NZ_CP083761_1_3982, NZ_CP083761_1_2855, NZ_CP083761_1_3654, NZ_CP083761_1_3656